A KEGG organism pathway
Organism: Leptospira borgpetersenii JB197 (Prokaryotes > Bacteria > Spirochaetota > Leptospira)
Projected from a reference pathway through KEGG orthologs, so not all of it need apply to this organism.

## Reactions
* L-Glutamate => L-Glutamyl 5-phosphate. ATP + L-Glutamate <=> ADP + L-Glutamyl 5-phosphate (R00239, EC 2.7.2.11). Catalysed by glutamate 5-kinase: proB (LBJ_2491).
* L-Glutamyl 5-phosphate => L-Glutamate 5-semialdehyde. L-Glutamate 5-semialdehyde + Orthophosphate + NADP+ <=> L-Glutamyl 5-phosphate + NADPH + H+ (R03313, EC 1.2.1.41). Catalysed by glutamate-5-semialdehyde dehydrogenase: proA (LBJ_2490).

Name of this pathway: Carbapenem biosynthesis - Leptospira borgpetersenii JB197
KEGG pathway lbj00332
Class: Metabolism > Biosynthesis of other secondary metabolites

Carbapenems are broad-spectrum beta-lactam antibiotics, which are often considered as the antibiotics of last resort. A naturally occurring carbapenem, thienamycin, was first discovered in Streptomyces cattleya. This diagram shows how a simple carbapenem, carbapenem-3-carboxylate, is synthesized from malonyl-CoA and pyrroline-5-carboxylate. For structurally complex carbapenems, such as thienamycin, olivanic acid, epi-thienamycin and carbapenems of the OA-6129 group, uncertainty remains about the mechanism and timing for the inversion of the C-5 carbapenam bridgehead, the desaturation of the C-2/C-3 bond and the attachment of the C-2 and C-6 side chains.
